Nitrogen metabolism in an organism or community that the file does not name
Subsystem of 1496.3126.PATRIC.KEGGprot.bhi (csbl/cdifficile_diet_interactions), a genome-scale metabolic model of an organism or community that the file does not name. It holds 7 reactions and 18 genes.
The model file names no subsystems; reactions are grouped by the subsystem or pathway that their identifiers have in BiGG, VMH, KEGG or MetaCyc, so a group may be only a fragment of its pathway.
The model names genes by KEGG entries, such as amij:EQM06_11510. These are probably homologs, not this organism's own genes.

1. ethylnitronate:oxygen 2-oxidoreductase (nitrite-forming) (rxn14250_c), EC 1.13.12.16
   Ethylnitronate + O2 + FMNH2 + H+ <-> FMN + Acetaldehyde + Nitrite + H2O  (cytosol)
   Genes: amij:EQM06_11510 or pdc:CDIF630_02349

2. ammonium-hydroxide:NADP+ oxidoreductase (rxn14028_c), EC 1.7.1.4
   3 NADH + 4 H+ + Nitrite -> NH4OH + H2O + 3 NAD  (cytosol)
   Genes: fva:FV113G1_06790 or cia:BEN51_09555 or ctc:CTC_02521 or cbj:H04402_01403

3. Ferredoxin--Nitrite Reductase (rxn32447_c), EC 1.7.7.1
   7 H+ + Nitrite + 6 Reducedferredoxin <-> 2 H2O + NH3 + 6 Oxidizedferredoxin  (cytosol)
   Genes: cdf:CD630_24310

4. reduced ferredoxin:dinitrogen oxidoreductase (ATP-hydrolysing) (rxn06874_c), EC 1.18.6.1
   N2 + 16 H2O + 16 ATP + 8 Reducedferredoxin <-> H2 + 16 ADP + 16 Phosphate + 2 NH3 + 6 H+ + 8 Oxidizedferredoxin  (cytosol)
   Genes: metf:CFE53_03355 or mzi:HWN40_01995

5. Nitrile aminohydrolase (rxn00388_c), EC 3.5.5.1, 3.5.5.2, 3.5.5.5
   R-CN + 2 H2O <-> Carboxylic acid + NH3  (cytosol)
   Genes: lrs:PX52LOC_04805 or cdc:CD196_2686

6. ATP:carbamate phosphotransferase (rxn01016_c), EC 2.7.2.2
   Carbamate + ATP <-> ADP + Carbamoylphosphate  (cytosol)
   Genes: haxi:HAALTHF_04080n or cdc:CD196_3383 or cdf:CD630_35880 or cdf:CD630_35890 or cdc:CD196_3382 or ctc:CTC_01706

7. Hydroxylamine Reductase (Nadh) (rxn27936_c), EC 1.7.1.10, 1.7.99.1
   Hydroxylamine + NADH + 2 H+ -> H2O + NAD + NH3  (cytosol)
   Genes: cdc:CD196_2031

Genes: amij:EQM06_11510, pdc:CDIF630_02349, metf:CFE53_03355, mzi:HWN40_01995, fva:FV113G1_06790, cia:BEN51_09555, ctc:CTC_02521, cbj:H04402_01403, lrs:PX52LOC_04805, cdc:CD196_2686, cdf:CD630_24310, haxi:HAALTHF_04080n, cdc:CD196_3383, cdf:CD630_35880, cdf:CD630_35890, cdc:CD196_3382, ctc:CTC_01706, cdc:CD196_2031